AGORA2 Bacteroides vulgatus CL09T03C04: Glycerophospholipid metabolism
Organism: Bacteroides vulgatus CL09T03C04
119 reactions and 42 genes.

1. CDPcholine:1-alkenyl-2-acylglycerol cholinephosphotransferase
   1-Alkenyl-2-acylglycerol + CDPcholine <=> Choline plasmalogen + CMP + H+  (cytosol)
   Genes: WP_005846448.1

2. 1-tetradecanoyl-sn-glycerol 3-phosphate O-acyltransferase (n-C12:0), EC 2.3.1.51
   1-acyl-sn-glycerol 3-phosphate(2-) + Dodecanoyl-ACP (n-C12:0ACP) => acyl carrier protein + 1,2-didodecanoyl-sn-glycerol 3-phosphate  (cytosol)
   Genes: HMPREF1058_RS15380 or WP_005846078.1

3. 2-methylbutanoyl-CoA[acyl-carrier-protein] transferase, EC 2.3.1.180
   2-methylbutanoyl-CoA(4-) + acyl carrier protein <=> 2-methylbutanoyl-ACP,2-methylbutyryl-ACP + CoA  (cytosol)
   Genes: HMPREF1058_RS06825 or WP_005843113.1

4. 14-methyl-hexa-decanoyl-ACP[acyl-carrier-protein] transferase, EC 2.3.1.180
   14-methyl-hexa-decanoyl-ACP + CoA <=> acyl carrier protein + fa12coa,Anteiso-C17:0 CoA Anteisoheptadecanoyl-CoA  (cytosol)
   Genes: HMPREF1058_RS06825 or WP_005843113.1

5. 12-methyl-tetra-decanoyl-ACP[acyl-carrier-protein] transferase, EC 2.3.1.180
   12-methyl-tetra-decanoyl-ACP + CoA <=> acyl carrier protein + fa4coa,Anteiso-C15:0 CoA Anteisopentadecanoyl-CoA  (cytosol)
   Genes: WP_005843113.1 or HMPREF1058_RS06825

6. 2-methylpropionyl-CoA[acyl-carrier-protein] transferase, EC 2.3.1.180
   acyl carrier protein + isobutyryl-CoA(4-) <=> 2-methylpropionyl-ACP,isobutyryl-ACP + CoA  (cytosol)
   Genes: WP_005843113.1 or HMPREF1058_RS06825

7. 14-methyl-pentadecanoyl-ACP[acyl-carrier-protein] transferase, EC 2.3.1.180
   14-methyl-pentadecanoyl-ACP + CoA <=> acyl carrier protein + fa6coa,Iso-C16:0 CoA Isohexadecanoyl-CoA  (cytosol)
   Genes: HMPREF1058_RS06825 or WP_005843113.1

8. 15-methyl-hexa-decanoyl-ACP[acyl-carrier-protein] transferase, EC 2.3.1.180
   15-methyl-hexa-decanoyl-ACP + CoA <=> acyl carrier protein + fa11coa, Iso-C17:0 CoA Isoheptadecanoyl-CoA  (cytosol)
   Genes: WP_005843113.1 or HMPREF1058_RS06825

9. 13-methyl-tetra-decanoyl-ACP[acyl-carrier-protein] transferase, EC 2.3.1.180
   13-methyl-tetra-decanoyl-ACP + CoA <=> acyl carrier protein + fa3coa,Iso-C15:0 CoA Isopentadecanoyl-CoA  (cytosol)
   Genes: WP_005843113.1 or HMPREF1058_RS06825

10. 12-methyl-tridecanoyl-ACP[acyl-carrier-protein] transferase, EC 2.3.1.180
   12-methyl-tridecanoyl-ACP + CoA <=> acyl carrier protein + fa1coa,Iso-C14:0 CoA Isotetradecanoyl-CoA  (cytosol)
   Genes: WP_005843113.1 or HMPREF1058_RS06825

11. 3-methylbutanoyl-CoA[acyl-carrier-protein] transferase, EC 2.3.1.180
   acyl carrier protein + Isovaleryl-CoA <=> 3-methylbutanoyl-ACP,isovaleryl-ACP + CoA  (cytosol)
   Genes: WP_005843113.1 or HMPREF1058_RS06825

12. hexadecanoyl-ACP[acyl-carrier-protein] transferase, EC 2.3.1.180
   CoA + Palmitoyl-ACP (n-C16:0ACP) <=> acyl carrier protein + Palmitoyl-CoA (n-C16:0CoA)  (cytosol)
   Genes: WP_005843113.1 or HMPREF1058_RS06825

13. stearyl-ACP[acyl-carrier-protein] transferase, EC 2.3.1.180
   CoA + Octadecanoyl-ACP (n-C18:0ACP) <=> acyl carrier protein + Stearoyl-CoA (n-C18:0CoA)  (cytosol)
   Genes: HMPREF1058_RS06825 or WP_005843113.1

14. tetradecanoyl-ACP[acyl-carrier-protein] transferase, EC 2.3.1.180
   CoA + Myristoyl-ACP (n-C14:0ACP) <=> acyl carrier protein + Tetradecanoyl-CoA (n-C14:0CoA)  (cytosol)
   Genes: WP_005843113.1 or HMPREF1058_RS06825

15. myristoyl-1-acylglycerol-3-phosphate O-acyltransferase, EC 2.3.1.51
   1-tetradecanoyl-sn-glycerol 3-phosphate + Tetradecanoyl-CoA (n-C14:0CoA) => CoA + 1,2-ditetradecanoyl-sn-glycerol 3-phosphate  (cytosol)
   Genes: WP_005846078.1 or HMPREF1058_RS15380

16. CDP-diacylglycerol synthetase (n-C14:0), EC 2.7.7.41
   CTP + H+ + 1,2-ditetradecanoyl-sn-glycerol 3-phosphate => CDP-1,2-ditetradecanoylglycerol + Diphosphate  (cytosol)
   Genes: WP_005845815.1 or HMPREF1058_RS14100

17. Phosphatidylserine syntase (n-C14:0), EC 2.7.8.8
   CDP-1,2-ditetradecanoylglycerol + L-serine => CMP + H+ + phosphatidylserine (ditetradecanoyl, n-C14:0)  (cytosol)
   Genes: HMPREF1058_RS13920 or WP_005839882.1

18. Phosphatidylserine decarboxylase (n-C14:0), EC 4.1.1.65
   H+ + phosphatidylserine (ditetradecanoyl, n-C14:0) => CO2 + phosphatidylethanolamine (ditetradecanoyl, n-C14:0)  (cytosol)
   Genes: HMPREF1058_RS13925

19. stearoyl-1-acylglycerol-3-phosphate O-acyltransferase, EC 2.3.1.51
   1-octadecanoyl-sn-glycerol 3-phosphate + Stearoyl-CoA (n-C18:0CoA) => CoA + 1,2-dioctadecanoyl-sn-glycerol 3-phosphate  (cytosol)
   Genes: WP_005846078.1 or HMPREF1058_RS15380

20. CDP-diacylglycerol synthetase (n-C18:0), EC 2.7.7.41
   CTP + H+ + 1,2-dioctadecanoyl-sn-glycerol 3-phosphate => CDP-1,2-dioctadecanoylglycerol + Diphosphate  (cytosol)
   Genes: WP_005845815.1 or HMPREF1058_RS14100

21. Phosphatidylglycerol synthase (n-C18:0), EC 2.7.8.5
   CDP-1,2-dioctadecanoylglycerol + Glycerol 3-phosphate => CMP + H+ + Phosphatidylglycerophosphate (dioctadecanoyl, n-C18:0)  (cytosol)

22. phosphatidylglycerol phosphate phosphatase (n-C18:0), EC 3.1.3.27
   H2O + Phosphatidylglycerophosphate (dioctadecanoyl, n-C18:0) => Phosphatidylglycerol (dioctadecanoyl, n-C18:0) + phosphate  (cytosol)

23. stearoyl-cardiolipin synthase, EC 2.7.8.-
   2 Phosphatidylglycerol (dioctadecanoyl, n-C18:0) <=> cardiolipin (tetraoctadecanoyl, n-C18:0) + Glycerol  (cytosol)
   Genes: HMPREF1058_RS14020 or HMPREF1058_RS13655

24. myristoyl-cardiolipin synthase, EC 2.7.8.-
   2 Phosphatidylglycerol (ditetradecanoyl, n-C14:0) <=> cardiolipin (tetratetradecanoyl, n-C14:0) + Glycerol  (cytosol)
   Genes: HMPREF1058_RS13655 or HMPREF1058_RS14020

25. palmitoyl-cardiolipin synthase, EC 2.7.8.-
   2 Phosphatidylglycerol (dihexadecanoyl, n-C16:0) <=> cardiolipin (tetrahexadecanoyl, n-C16:0) + Glycerol  (cytosol)
   Genes: HMPREF1058_RS13655 or HMPREF1058_RS14020

26. anteisopentadecanoyl-cardiolipin synthase, EC 2.7.8.-
   2 Phosphatidylglycerol (12-methyl-tetradecanoyl, anteiso-C15) <=> cardiolipin (12-methyl-tetradecanoyl, anteiso-C15) + Glycerol  (cytosol)
   Genes: HMPREF1058_RS14020 or HMPREF1058_RS13655

27. anteisoheptadecanoyl-cardiolipin synthase, EC 2.7.8.-
   2 Phosphatidylglycerol (14-methyl-hexadecanoyl, anteiso-C17) <=> cardiolipin (14-methyl-hexadecanoyl, anteiso-C17) + Glycerol  (cytosol)
   Genes: HMPREF1058_RS14020 or HMPREF1058_RS13655

28. isotetradecanoyl-cardiolipin synthase, EC 2.7.8.-
   2 Phosphatidylglycerol (12-methyltridecanoyl, iso-C14) <=> cardiolipin (12-methyl-tridecanoyl, iso-C14) + Glycerol  (cytosol)
   Genes: HMPREF1058_RS14020 or HMPREF1058_RS13655

29. isopentadecanoyl-cardiolipin synthase, EC 2.7.8.-
   2 Phosphatidylglycerol (13-methyltetradecanoyl, iso-C15) <=> cardiolipin (13-methyl-tetradecanoyl, iso-C15) + Glycerol  (cytosol)
   Genes: HMPREF1058_RS14020 or HMPREF1058_RS13655

30. isohexadecanoyl-cardiolipin synthase, EC 2.7.8.-
   2 Phosphatidylglycerol (14-methylpentadecanoyl, iso-C16) <=> cardiolipin (14-methyl-pentadecanoyl, iso-C16) + Glycerol  (cytosol)
   Genes: HMPREF1058_RS13655 or HMPREF1058_RS14020

31. isoheptadecanoyl-cardiolipin synthase, EC 2.7.8.-
   2 Phosphatidylglycerol (15-methyl-hexadecanoyl, iso-C17) <=> cardiolipin (15-methyl-hexadecanoyl, iso-C17) + Glycerol  (cytosol)
   Genes: HMPREF1058_RS14020 or HMPREF1058_RS13655

32. Glycerol Kinase, EC 2.7.1.30
   ATP + Glycerol => ADP + Glycerol 3-phosphate + H+  (cytosol)
   Genes: WP_005852919.1

33. anteisoheptadecanoyl-glycerol-3-phosphate O-acyltransferase, EC 2.3.1.15
   fa12coa,Anteiso-C17:0 CoA Anteisoheptadecanoyl-CoA + Glycerol 3-phosphate => 1-anteisoheptadecanoyl-sn-glycerol 3-phosphate (14-methyl-hexadecanoyl, anteiso-C17) + CoA  (cytosol)

34. anteisoheptadecanoyl-1-acylglycerol-3-phosphate O-acyltransferase, EC 2.3.1.51
   1-anteisoheptadecanoyl-sn-glycerol 3-phosphate (14-methyl-hexadecanoyl, anteiso-C17) + fa12coa,Anteiso-C17:0 CoA Anteisoheptadecanoyl-CoA => CoA + 1,2-dianteisoheptadecanoyl-sn-glycerol 3-phosphate (14-methyl-hexadecanoyl, anteiso-C17)  (cytosol)
   Genes: HMPREF1058_RS15380 or WP_005846078.1

35. anteisoheptadecanoyl-phosphatidate cytidylyltransferase, EC 2.7.7.41
   CTP + H+ + 1,2-dianteisoheptadecanoyl-sn-glycerol 3-phosphate (14-methyl-hexadecanoyl, anteiso-C17) => CDP-1,2-dianteisoheptadecanoylglycerol (14-methyl-hexadecanoyl, anteiso-C17) + Diphosphate  (cytosol)
   Genes: WP_005845815.1 or HMPREF1058_RS14100

36. anteisoheptadecanoyl-CDPdiacylglycerolsn-glycerol-3-phosphate 3-phosphatidyltransferase, EC 2.7.8.5
   CDP-1,2-dianteisoheptadecanoylglycerol (14-methyl-hexadecanoyl, anteiso-C17) + Glycerol 3-phosphate => CMP + H+ + Phosphatidylglycerophosphate (14-methyl-hexadecanoyl, anteiso-C17)  (cytosol)

37. anteisoheptadecanoyl-Phosphatidylglycerophosphate phosphohydrolase, EC 3.1.3.27
   H2O + Phosphatidylglycerophosphate (14-methyl-hexadecanoyl, anteiso-C17) => Phosphatidylglycerol (14-methyl-hexadecanoyl, anteiso-C17) + phosphate  (cytosol)

38. anteisoheptadecanoyl-CDPdiacylglycerol-serine O-phosphatidyltransferase, EC 2.7.8.8
   CDP-1,2-dianteisoheptadecanoylglycerol (14-methyl-hexadecanoyl, anteiso-C17) + L-serine => CMP + H+ + Phosphatidylserine (14-methyl-hexadecanoyl, anteiso-C17)  (cytosol)
   Genes: HMPREF1058_RS13920 or WP_005839882.1

39. anteisoheptadecanoyl-phosphatidylserine decarboxylase, EC 4.1.1.65
   H+ + Phosphatidylserine (14-methyl-hexadecanoyl, anteiso-C17) => CO2 + Phosphatidylethanolamine (14-methyl-hexadecanoyl, anteiso-C17)  (cytosol)
   Genes: HMPREF1058_RS13925

40. isoheptadecanoyl-glycerol-3-phosphate O-acyltransferase, EC 2.3.1.15
   Glycerol 3-phosphate + fa11coa, Iso-C17:0 CoA Isoheptadecanoyl-CoA => 1-isoheptadecanoyl-sn-glycerol 3-phosphate (15-methyl-hexadecanoyl, iso-C17) + CoA  (cytosol)

41. isoheptadecanoyl-1-acylglycerol-3-phosphate O-acyltransferase, EC 2.3.1.51
   1-isoheptadecanoyl-sn-glycerol 3-phosphate (15-methyl-hexadecanoyl, iso-C17) + fa11coa, Iso-C17:0 CoA Isoheptadecanoyl-CoA => CoA + 1,2-diisoheptadecanoyl-sn-glycerol 3-phosphate (15-methyl-hexadecanoyl, iso-C17)  (cytosol)
   Genes: WP_005846078.1 or HMPREF1058_RS15380

42. isoheptadecanoyl-phosphatidate cytidylyltransferase, EC 2.7.7.41
   CTP + H+ + 1,2-diisoheptadecanoyl-sn-glycerol 3-phosphate (15-methyl-hexadecanoyl, iso-C17) => CDP-1,2-diisoheptadecanoylglycerol (15-methyl-hexadecanoyl, iso-C17) + Diphosphate  (cytosol)
   Genes: WP_005845815.1 or HMPREF1058_RS14100

43. isoheptadecanoyl-CDPdiacylglycerolsn-glycerol-3-phosphate 3-phosphatidyltransferase, EC 2.7.8.5
   CDP-1,2-diisoheptadecanoylglycerol (15-methyl-hexadecanoyl, iso-C17) + Glycerol 3-phosphate => CMP + H+ + Phosphatidylglycerophosphate (15-methyl-hexadecanoyl, iso-C17)  (cytosol)

44. isoheptadecanoyl-Phosphatidylglycerophosphate phosphohydrolase, EC 3.1.3.27
   H2O + Phosphatidylglycerophosphate (15-methyl-hexadecanoyl, iso-C17) => Phosphatidylglycerol (15-methyl-hexadecanoyl, iso-C17) + phosphate  (cytosol)

45. isoheptadecanoyl-CDPdiacylglycerol-serine O-phosphatidyltransferase, EC 2.7.8.8
   CDP-1,2-diisoheptadecanoylglycerol (15-methyl-hexadecanoyl, iso-C17) + L-serine => CMP + H+ + Phosphatidylserine (15-methyl-hexadecanoyl, iso-C17)  (cytosol)
   Genes: HMPREF1058_RS13920 or WP_005839882.1

46. isoheptadecanoyl-phosphatidylserine decarboxylase, EC 4.1.1.65
   H+ + Phosphatidylserine (15-methyl-hexadecanoyl, iso-C17) => CO2 + Phosphatidylethanolamine (15-methyl-hexadecanoyl, iso-C17)  (cytosol)
   Genes: HMPREF1058_RS13925

47. Glycerol-3-Phosphate Dehydrogenase (NAD), EC 1.1.1.94
   Glycerol 3-phosphate + NAD+ <=> Dihydroxyacetone phosphate + H+ + NADH  (cytosol)
   Genes: HMPREF1058_RS07270 or HMPREF1058_RS07270

48. Alkaline Phosphatase, EC 3.1.3.1
   Dihydroxyacetone phosphate + H2O => glycerone + phosphate  (cytosol)
   Genes: WP_005847262.1 or WP_005845506.1 or HMPREF1058_RS16880 or HMPREF1058_RS12825 or WP_005842359.1

49. Acyl-CoA:glycerone-phosphate O-acyltransferase
   Acyl coenzyme A + Dihydroxyacetone phosphate <=> 1-acylglycerone 3-phosphate(2-) + CoA + H+  (cytosol)
   Genes: HMPREF1058_RS14680 or WP_005842582.1

50. glycerol-3-phosphate dehydrogenase (NADP), EC 1.1.1.94
   Glycerol 3-phosphate + NADP+ => Dihydroxyacetone phosphate + H+ + NADPH  (cytosol)
   Genes: HMPREF1058_RS07270 or HMPREF1058_RS07270

51. glycerol-3-phosphate dehydrogenase (ubiquinone-8), EC 1.1.99.5
   Glycerol 3-phosphate + Ubiquinone-8 => Dihydroxyacetone phosphate + Ubiquinol-8  (cytosol)
   Genes: WP_005839736.1

52. glycerol 3 phosphate dehydrogenase FAD irreversible
   FAD + Glycerol 3-phosphate => Dihydroxyacetone phosphate + FADH2  (cytosol)
   Genes: WP_005839736.1

53. Phosphatidylserine syntase (n-C18:0), EC 2.7.8.8
   CDP-1,2-dioctadecanoylglycerol + L-serine => CMP + H+ + phosphatidylserine (dioctadecanoyl, n-C18:0)  (cytosol)
   Genes: WP_005839882.1 or HMPREF1058_RS13920

54. Phosphatidylserine decarboxylase (n-C18:0), EC 4.1.1.65
   H+ + phosphatidylserine (dioctadecanoyl, n-C18:0) => CO2 + phosphatidylethanolamine (dioctadecanoyl, n-C18:0)  (cytosol)
   Genes: HMPREF1058_RS13925

55. palmitoyl-1-acylglycerol-3-phosphate O-acyltransferase, EC 2.3.1.51
   1-hexadecanoyl-sn-glycerol 3-phosphate + Palmitoyl-CoA (n-C16:0CoA) => CoA + 1,2-dihexadecanoyl-sn-glycerol 3-phosphate  (cytosol)
   Genes: WP_005846078.1 or HMPREF1058_RS15380

56. CDP-diacylglycerol synthetase (n-C16:0), EC 2.7.7.41
   CTP + H+ + 1,2-dihexadecanoyl-sn-glycerol 3-phosphate => CDP-1,2-dihexadecanoylglycerol + Diphosphate  (cytosol)
   Genes: HMPREF1058_RS14100 or WP_005845815.1

57. Phosphatidylserine syntase (n-C16:0), EC 2.7.8.8
   CDP-1,2-dihexadecanoylglycerol + L-serine => CMP + H+ + phosphatidylserine (dihexadecanoyl, n-C16:0)  (cytosol)
   Genes: HMPREF1058_RS13920 or WP_005839882.1

58. Phosphatidylserine decarboxylase (n-C16:0), EC 4.1.1.65
   H+ + phosphatidylserine (dihexadecanoyl, n-C16:0) => CO2 + phosphatidylethanolamine (dihexadecanoyl, n-C16:0)  (cytosol)
   Genes: HMPREF1058_RS13925

59. isotetradecanoyl-1-acylglycerol-3-phosphate O-acyltransferase, EC 2.3.1.51
   1-isotetradecanoyl-sn-glycerol 3-phosphate (12-methyl-tridecanoyl, iso-C14) + fa1coa,Iso-C14:0 CoA Isotetradecanoyl-CoA => CoA + H+ + 1,2-diisotetradecanoyl-sn-glycerol 3-phosphate (12-methyl-tridecanoyl, iso-C14)  (cytosol)
   Genes: HMPREF1058_RS15380 or WP_005846078.1

60. isotetradecanoyl-phosphatidate cytidylyltransferase, EC 2.7.7.41
   CTP + H+ + 1,2-diisotetradecanoyl-sn-glycerol 3-phosphate (12-methyl-tridecanoyl, iso-C14) => CDP-1,2-diisotetradecanoylglycerol (12-methyl-tridecanoyl, iso-C14) + Diphosphate  (cytosol)
   Genes: WP_005845815.1 or HMPREF1058_RS14100

61. isotetradecanoyl-CDPdiacylglycerol-serine O-phosphatidyltransferase, EC 2.7.8.8
   CDP-1,2-diisotetradecanoylglycerol (12-methyl-tridecanoyl, iso-C14) + L-serine => CMP + H+ + Phosphatidylserine (12-methyl-tridecanoyl, iso-C14)  (cytosol)
   Genes: WP_005839882.1 or HMPREF1058_RS13920

62. isotetradecanoyl-phosphatidylserine decarboxylase, EC 4.1.1.65
   H+ + Phosphatidylserine (12-methyl-tridecanoyl, iso-C14) => CO2 + Phosphatidylethanolamine (12-methyl-tridecanoyl, iso-C14)  (cytosol)
   Genes: HMPREF1058_RS13925

63. isopentadecanoyl-1-acylglycerol-3-phosphate O-acyltransferase, EC 2.3.1.51
   1-isopentadecanoyl-sn-glycerol 3-phosphate (13-methyl-tetradecanoyl, iso-C15) + fa3coa,Iso-C15:0 CoA Isopentadecanoyl-CoA => CoA + H+ + 1,2-diisopentadecanoyl-sn-glycerol 3-phosphate (13-methyl-tetradecanoyl, iso-C15)  (cytosol)
   Genes: WP_005846078.1 or HMPREF1058_RS15380

64. isopentadecanoyl-phosphatidate cytidylyltransferase, EC 2.7.7.41
   CTP + H+ + 1,2-diisopentadecanoyl-sn-glycerol 3-phosphate (13-methyl-tetradecanoyl, iso-C15) => CDP-1,2-diisopentadecanoylglycerol (13-methyl-tetradecanoyl, iso-C15) + Diphosphate  (cytosol)
   Genes: HMPREF1058_RS14100 or WP_005845815.1

65. isopentadecanoyl-CDPdiacylglycerol-serine O-phosphatidyltransferase, EC 2.7.8.8
   CDP-1,2-diisopentadecanoylglycerol (13-methyl-tetradecanoyl, iso-C15) + L-serine => CMP + H+ + Phosphatidylserine (13-methyl-tetradecanoyl, iso-C15)  (cytosol)
   Genes: HMPREF1058_RS13920 or WP_005839882.1

66. isopentadecanoyl-phosphatidylserine decarboxylase, EC 4.1.1.65
   H+ + Phosphatidylserine (13-methyl-tetradecanoyl, iso-C15) => CO2 + Phosphatidylethanolamine (13-methyl-tetradecanoyl, iso-C15)  (cytosol)
   Genes: HMPREF1058_RS13925

67. isohexadecanoyl-1-acylglycerol-3-phosphate O-acyltransferase, EC 2.3.1.51
   1-isohexadecanoyl-sn-glycerol 3-phosphate (14-methyl-pentadecanoyl, iso-C16) + fa6coa,Iso-C16:0 CoA Isohexadecanoyl-CoA => CoA + H+ + 1,2-diisohexadecanoyl-sn-glycerol 3-phosphate (14-methyl-pentadecanoyl, iso-C16)  (cytosol)
   Genes: WP_005846078.1 or HMPREF1058_RS15380

68. isohexadecanoyl-phosphatidate cytidylyltransferase, EC 2.7.7.41
   CTP + H+ + 1,2-diisohexadecanoyl-sn-glycerol 3-phosphate (14-methyl-pentadecanoyl, iso-C16) => CDP-1,2-diisohexadecanoylglycerol (14-methyl-pentadecanoyl, iso-C16) + Diphosphate  (cytosol)
   Genes: HMPREF1058_RS14100 or WP_005845815.1

69. isohexadecanoyl-CDPdiacylglycerol-serine O-phosphatidyltransferase, EC 2.7.8.8
   CDP-1,2-diisohexadecanoylglycerol (14-methyl-pentadecanoyl, iso-C16) + L-serine => CMP + H+ + Phosphatidylserine (14-methyl-pentadecanoyl, iso-C16)  (cytosol)
   Genes: HMPREF1058_RS13920 or WP_005839882.1

70. isohexadecanoyl-phosphatidylserine decarboxylase, EC 4.1.1.65
   H+ + Phosphatidylserine (14-methyl-pentadecanoyl, iso-C16) => CO2 + Phosphatidylethanolamine (14-methyl-pentadecanoyl, iso-C16)  (cytosol)
   Genes: HMPREF1058_RS13925

71. anteisopentadecanoyl-1-acylglycerol-3-phosphate O-acyltransferase, EC 2.3.1.51
   1-anteisopentadecanoyl-sn-glycerol 3-phosphate (12-methyl-tetradecanoyl, anteiso-C15) + fa4coa,Anteiso-C15:0 CoA Anteisopentadecanoyl-CoA => CoA + H+ + 1,2-dianteisopentadecanoyl-sn-glycerol 3-phosphate (12-methyl-tetradecanoyl, anteiso-C15)  (cytosol)
   Genes: HMPREF1058_RS15380 or WP_005846078.1

72. anteisopentadecanoyl-phosphatidate cytidylyltransferase, EC 2.7.7.41
   CTP + H+ + 1,2-dianteisopentadecanoyl-sn-glycerol 3-phosphate (12-methyl-tetradecanoyl, anteiso-C15) => CDP-1,2-dianteisopentadecanoylglycerol (12-methyl-tetradecanoyl, anteiso-C15) + Diphosphate  (cytosol)
   Genes: WP_005845815.1 or HMPREF1058_RS14100

73. anteisopentadecanoyl-CDPdiacylglycerol-serine O-phosphatidyltransferase, EC 2.7.8.8
   CDP-1,2-dianteisopentadecanoylglycerol (12-methyl-tetradecanoyl, anteiso-C15) + L-serine => CMP + H+ + Phosphatidylserine (12-methyl-tetradecanoyl, anteiso-C15)  (cytosol)
   Genes: WP_005839882.1 or HMPREF1058_RS13920

74. anteisopentadecanoyl-phosphatidylserine decarboxylase, EC 4.1.1.65
   H+ + Phosphatidylserine (12-methyl-tetradecanoyl, anteiso-C15) => CO2 + Phosphatidylethanolamine (12-methyl-tetradecanoyl, anteiso-C15)  (cytosol)
   Genes: HMPREF1058_RS13925

75. CDP-diacylglycerol synthetase (n-C12:0), EC 2.7.7.41
   CTP + H+ + 1,2-didodecanoyl-sn-glycerol 3-phosphate => CDP-1,2-didodecanoylglycerol + Diphosphate  (cytosol)
   Genes: HMPREF1058_RS14100 or WP_005845815.1

76. Phosphatidylserine syntase (n-C12:0), EC 2.7.8.8
   CDP-1,2-didodecanoylglycerol + L-serine => CMP + H+ + phosphatidylserine (didodecanoyl, n-C12:0)  (cytosol)
   Genes: HMPREF1058_RS13920 or WP_005839882.1

77. Phosphatidylserine decarboxylase (n-C12:0), EC 4.1.1.65
   H+ + phosphatidylserine (didodecanoyl, n-C12:0) => CO2 + phosphatidylethanolamine (didodecanoyl, n-C12:0)  (cytosol)
   Genes: HMPREF1058_RS13925

78. 1-tetradecanoyl-sn-glycerol 3-phosphate O-acyltransferase (n-C14:0), EC 2.3.1.51
   1-tetradecanoyl-sn-glycerol 3-phosphate + Myristoyl-ACP (n-C14:0ACP) => acyl carrier protein + 1,2-ditetradecanoyl-sn-glycerol 3-phosphate  (cytosol)
   Genes: WP_005846078.1 or HMPREF1058_RS15380

79. 1-tetradec-7-enoyl-sn-glycerol 3-phosphate O-acyltransferase (n-C14:1), EC 2.3.1.51
   1-tetradec-7-enoyl-sn-glycerol 3-phosphate + cis-tetradec-7-enoyl-[acyl-carrier protein] (n-C14:1) => acyl carrier protein + 1,2-ditetradec-7-enoyl-sn-glycerol 3-phosphate  (cytosol)
   Genes: WP_005846078.1 or HMPREF1058_RS15380

80. CDP-diacylglycerol synthetase (n-C14:1), EC 2.7.7.41
   CTP + H+ + 1,2-ditetradec-7-enoyl-sn-glycerol 3-phosphate => CDP-1,2-ditetradec-7-enoylglycerol + Diphosphate  (cytosol)
   Genes: HMPREF1058_RS14100 or WP_005845815.1

81. Phosphatidylserine syntase (n-C14:1), EC 2.7.8.8
   CDP-1,2-ditetradec-7-enoylglycerol + L-serine => CMP + H+ + phosphatidylserine (ditetradec-7-enoyl, n-C14:1)  (cytosol)
   Genes: WP_005839882.1 or HMPREF1058_RS13920

82. Phosphatidylserine decarboxylase (n-C14:1), EC 4.1.1.65
   H+ + phosphatidylserine (ditetradec-7-enoyl, n-C14:1) => CO2 + phosphatidylethanolamine (ditetradec-7-enoyl, n-C14:1)  (cytosol)
   Genes: HMPREF1058_RS13925

83. 1-hexadecanoyl-sn-glycerol 3-phosphate O-acyltransferase (n-C16:0), EC 2.3.1.51
   1-hexadecanoyl-sn-glycerol 3-phosphate + Palmitoyl-ACP (n-C16:0ACP) => acyl carrier protein + 1,2-dihexadecanoyl-sn-glycerol 3-phosphate  (cytosol)
   Genes: WP_005846078.1 or HMPREF1058_RS15380

84. 1-hexadec-7-enoyl-sn-glycerol 3-phosphate O-acyltransferase (n-C16:1), EC 2.3.1.51
   1-hexadec-9-enoyl-sn-glycerol 3-phosphate + cis-hexadec-9-enoyl-[acyl-carrier protein] (n-C16:1) => acyl carrier protein + 1,2-dihexadec-9-enoyl-sn-glycerol 3-phosphate  (cytosol)
   Genes: WP_005846078.1 or HMPREF1058_RS15380

85. CDP-diacylglycerol synthetase (n-C16:1), EC 2.7.7.41
   CTP + H+ + 1,2-dihexadec-9-enoyl-sn-glycerol 3-phosphate => CDP-1,2-dihexadec-9-enoylglycerol + Diphosphate  (cytosol)
   Genes: WP_005845815.1 or HMPREF1058_RS14100

86. Phosphatidylserine syntase (n-C16:1), EC 2.7.8.8
   CDP-1,2-dihexadec-9-enoylglycerol + L-serine => CMP + H+ + phosphatidylserine (dihexadec-9-enoyl, n-C16:1)  (cytosol)
   Genes: HMPREF1058_RS13920 or WP_005839882.1

87. Phosphatidylserine decarboxylase (n-C16:1), EC 4.1.1.65
   H+ + phosphatidylserine (dihexadec-9-enoyl, n-C16:1) => CO2 + phosphatidylethanolamine (dihexadec-9enoyl, n-C16:1)  (cytosol)
   Genes: HMPREF1058_RS13925

88. 1-octadecanoyl-sn-glycerol 3-phosphate O-acyltransferase (n-C18:0), EC 2.3.1.51
   1-octadecanoyl-sn-glycerol 3-phosphate + Octadecanoyl-ACP (n-C18:0ACP) => acyl carrier protein + 1,2-dioctadecanoyl-sn-glycerol 3-phosphate  (cytosol)
   Genes: HMPREF1058_RS15380 or WP_005846078.1

89. 1-octadec-7-enoyl-sn-glycerol 3-phosphate O-acyltransferase (n-C18:1), EC 2.3.1.51
   1-octadec-11-enoyl-sn-glycerol 3-phosphate + cis-octadec-11-enoyl-[acyl-carrier protein] (n-C18:1) => acyl carrier protein + 1,2-dioctadec-11-enoyl-sn-glycerol 3-phosphate  (cytosol)
   Genes: HMPREF1058_RS15380 or WP_005846078.1

90. CDP-diacylglycerol synthetase (n-C18:1), EC 2.7.7.41
   CTP + H+ + 1,2-dioctadec-11-enoyl-sn-glycerol 3-phosphate => CDP-1,2-dioctadec-11-enoylglycerol + Diphosphate  (cytosol)
   Genes: WP_005845815.1 or HMPREF1058_RS14100

91. Phosphatidylserine syntase (n-C18:1), EC 2.7.8.8
   CDP-1,2-dioctadec-11-enoylglycerol + L-serine => CMP + H+ + phosphatidylserine (dioctadec-11-enoyl, n-C18:1)  (cytosol)
   Genes: HMPREF1058_RS13920 or WP_005839882.1

92. Phosphatidylserine decarboxylase (n-C18:1), EC 4.1.1.65
   H+ + phosphatidylserine (dioctadec-11-enoyl, n-C18:1) => CO2 + phosphatidylethanolamine (dioctadec-11-enoyl, n-C18:1)  (cytosol)
   Genes: HMPREF1058_RS13925

93. diacylglycerol kinase (n-C12:0), EC 2.7.1.107
   1,2-Diacyl-sn-glycerol (didodecanoyl, n-C12:0) + ATP => ADP + H+ + 1,2-didodecanoyl-sn-glycerol 3-phosphate  (cytosol)
   Genes: WP_005845866.1 or HMPREF1058_RS17880 or WP_005848000.1

94. diacylglycerol kinase (n-C14:0), EC 2.7.1.107
   1,2-Diacyl-sn-glycerol (ditetradecanoyl, n-C14:0) + ATP => ADP + H+ + 1,2-ditetradecanoyl-sn-glycerol 3-phosphate  (cytosol)
   Genes: WP_005848000.1 or HMPREF1058_RS17880 or WP_005845866.1

95. diacylglycerol kinase (n-C14:1), EC 2.7.1.107
   1,2-Diacyl-sn-glycerol (ditetradec-7-enoyl, n-C14:1) + ATP => ADP + H+ + 1,2-ditetradec-7-enoyl-sn-glycerol 3-phosphate  (cytosol)
   Genes: WP_005845866.1 or HMPREF1058_RS17880 or WP_005848000.1

96. diacylglycerol kinase (n-C16:0), EC 2.7.1.107
   1,2-Diacyl-sn-glycerol (dihexadecanoyl, n-C16:0) + ATP => ADP + H+ + 1,2-dihexadecanoyl-sn-glycerol 3-phosphate  (cytosol)
   Genes: WP_005845866.1 or HMPREF1058_RS17880 or WP_005848000.1

97. diacylglycerol kinase (n-C16:1), EC 2.7.1.107
   1,2-Diacyl-sn-glycerol (dihexadec-9-enoyl, n-C16:1) + ATP => ADP + H+ + 1,2-dihexadec-9-enoyl-sn-glycerol 3-phosphate  (cytosol)
   Genes: HMPREF1058_RS17880 or WP_005845866.1 or WP_005848000.1

98. diacylglycerol kinase (n-C18:0), EC 2.7.1.107
   1,2-Diacyl-sn-glycerol (dioctadecanoyl, n-C18:0) + ATP => ADP + H+ + 1,2-dioctadecanoyl-sn-glycerol 3-phosphate  (cytosol)
   Genes: WP_005848000.1 or HMPREF1058_RS17880 or WP_005845866.1

99. diacylglycerol kinase (n-C18:1), EC 2.7.1.107
   1,2-Diacyl-sn-glycerol (dioctadec-11-enoyl, n-C18:1) + ATP => ADP + H+ + 1,2-dioctadec-11-enoyl-sn-glycerol 3-phosphate  (cytosol)
   Genes: WP_005848000.1 or HMPREF1058_RS17880 or WP_005845866.1

100. Ethanolamine-Phosphate Cytidylyltransferase, EC 2.7.7.14
   (2-Aminoethyl)phosphonate + CTP + H+ => CMP-2-aminoethylphosphonate + Diphosphate  (cytosol)
   Genes: HMPREF1058_RS00500

101. 2-Acyl-sn-glycero-3-phosphocholine acylhydrolase
   2-Acyl-Sn-Glycero-3-Phosphocholine + H2O => R total + sn-Glycero-3-phosphocholine + H+  (cytosol)
   Genes: WP_005851281.1 or WP_005851283.1 or WP_005847645.1

102. 2-Lysophosphatidylcholine acylhydrolase
   2 H2O + Phosphatidylcholine <=> R total 2 position + R total + sn-Glycero-3-phosphocholine + 2 H+  (cytosol)
   Genes: WP_005851283.1 or WP_005847645.1 or WP_005851281.1

103. L-2-Lysophosphatidylethanolamine aldehydohydrolase
   2-Acyl-sn-glycero-3-phosphoethanolamine + H2O <=> R total + sn-Glycero-3-phosphoethanolamine  (cytosol)
   Genes: WP_005851283.1 or WP_005847645.1 or WP_005851281.1

104. Glycerophosphodiester phosphodiesterase (Glycerophosphoethanolamine), EC 3.1.4.46
   sn-Glycero-3-phosphoethanolamine + H2O => Ethanolamine + Glycerol 3-phosphate + H+  (cytosol)
   Genes: HMPREF1058_RS11715 or WP_005849821.1

105. Glycerophosphodiester Phosphodiesterase (Glycerophosphocholine), EC 3.1.4.2, 3.1.4.46
   sn-Glycero-3-phosphocholine + H2O => Choline + Glycerol 3-phosphate + H+  (cytosol)
   Genes: HMPREF1058_RS11715 or WP_005849821.1

106. Choline dehydrogenase (NADP)
   Choline + NADP+ <=> betaine aldehyde + H+ + NADPH  (cytosol)
   Genes: WP_005844938.1 or HMPREF1058_RS09135 or WP_005853699.1

107. Glycerophosphodiester phosphodiesterase (Glycerophosphoglycerol), EC 3.1.4.46
   Glycerophosphoglycerol + H2O => Glycerol 3-phosphate + Glycerol + H+  (cytosol)
   Genes: WP_005849821.1 or HMPREF1058_RS11715

108. Phosphatidylcholine:Sterol O-Acyltransferase, EC 2.3.1.43
   cholesterol + Phosphatidylcholine => lysophosphatidylcholine + cholesterol ester  (cytosol)
   Genes: WP_032947314.1 or HMPREF1058_RS17960

109. Lysophospholipase
   H2O + lysophosphatidylcholine => R total + sn-Glycero-3-phosphocholine + H+  (cytosol)
   Genes: WP_005847645.1 or WP_005851283.1 or WP_005851281.1

110. Lysolecithin 2,3-acylmutase
   2-Acyl-Sn-Glycero-3-Phosphocholine <=> lysophosphatidylcholine  (cytosol)
   Genes: HMPREF1058_RS07690 or WP_005842943.1

111. anteisoheptadecanoyl-Diacylglycerol kinase, EC 2.7.1.107
   1,2-Dianteisoheptadecanoyl-sn-glycerol + ATP => ADP + H+ + 1,2-dianteisoheptadecanoyl-sn-glycerol 3-phosphate (14-methyl-hexadecanoyl, anteiso-C17)  (cytosol)
   Genes: HMPREF1058_RS17880 or WP_005845866.1 or WP_005848000.1

112. anteisopentadecanoyl-Diacylglycerol kinase, EC 2.7.1.107
   1,2-Dianteisopentadecanoyl-sn-glycerol + ATP => ADP + H+ + 1,2-dianteisopentadecanoyl-sn-glycerol 3-phosphate (12-methyl-tetradecanoyl, anteiso-C15)  (cytosol)
   Genes: WP_005848000.1 or WP_005845866.1 or HMPREF1058_RS17880

113. isoheptadecanoyl-Diacylglycerol kinase, EC 2.7.1.107
   1,2-Diisoheptadecanoyl-sn-glycerol + ATP => ADP + H+ + 1,2-diisoheptadecanoyl-sn-glycerol 3-phosphate (15-methyl-hexadecanoyl, iso-C17)  (cytosol)
   Genes: WP_005848000.1 or HMPREF1058_RS17880 or WP_005845866.1

114. isohexadecanoyl-Diacylglycerol kinase, EC 2.7.1.107
   1,2-Diisohexadecanoyl-sn-glycerol + ATP => ADP + H+ + 1,2-diisohexadecanoyl-sn-glycerol 3-phosphate (14-methyl-pentadecanoyl, iso-C16)  (cytosol)
   Genes: WP_005848000.1 or WP_005845866.1 or HMPREF1058_RS17880

115. isopentadecanoyl-Diacylglycerol kinase, EC 2.7.1.107
   1,2-Diisopentadecanoyl-sn-glycerol + ATP => ADP + H+ + 1,2-diisopentadecanoyl-sn-glycerol 3-phosphate (13-methyl-tetradecanoyl, iso-C15)  (cytosol)
   Genes: WP_005845866.1 or HMPREF1058_RS17880 or WP_005848000.1

116. isotetradecanoyl-Diacylglycerol kinase, EC 2.7.1.107
   1,2-Diisotetradecanoyl-sn-glycerol + ATP => ADP + H+ + 1,2-diisotetradecanoyl-sn-glycerol 3-phosphate (12-methyl-tridecanoyl, iso-C14)  (cytosol)
   Genes: WP_005848000.1 or WP_005845866.1 or HMPREF1058_RS17880

117. CTP:N-methylethanolamine-phosphate cytidylyltransferase
   N-methylethanolaminium phosphate(1-) + CTP + H+ <=> CDP-N-methylethanolamine + Diphosphate  (cytosol)
   Genes: HMPREF1058_RS08300 or WP_005850931.1

118. Phosphoethanolamine Cytidyltransferase, EC 2.7.7.14
   CTP + O-phosphonatoethanaminium(1-) + H+ => CDP-ethanolamine(1-) + Diphosphate  (cytosol)
   Genes: HMPREF1058_RS00500

119. Alkyl Acylglycerol Phosphoethanolamine Transferase
   1-alkyl 2-acylglycerol + CDP-ethanolamine(1-) + H+ => 1-alkyl 2-acylglycerol 3-phosphoethanolamine + CMP + H2O  (cytosol)
   Genes: HMPREF1058_RS12410 or WP_005845319.1

Genes: HMPREF1058_RS06825, WP_005843113.1, WP_005846448.1, WP_005846078.1, HMPREF1058_RS15380, HMPREF1058_RS12410, WP_005845319.1, WP_005847262.1, WP_005845506.1, HMPREF1058_RS16880, HMPREF1058_RS12825, WP_005842359.1, WP_005844938.1, HMPREF1058_RS09135, WP_005853699.1, HMPREF1058_RS13655, HMPREF1058_RS14020, WP_005845866.1, HMPREF1058_RS17880, WP_005848000.1, HMPREF1058_RS14100, WP_005845815.1, HMPREF1058_RS00500, HMPREF1058_RS07270, WP_005839736.1, WP_005851281.1, WP_005851283.1, WP_005847645.1, WP_005852919.1, HMPREF1058_RS11715, WP_005849821.1, HMPREF1058_RS14680, WP_005842582.1, WP_032947314.1, HMPREF1058_RS17960, HMPREF1058_RS07690, WP_005842943.1, HMPREF1058_RS08300, WP_005850931.1, HMPREF1058_RS13925, HMPREF1058_RS13920, WP_005839882.1